F_nucleatum_subsp_vincentii (behzadk/ParaGEM): Aromatic Compound degradation
Organism: an organism or community that the file does not name
10 reactions and 1 gene.
The model file names no subsystems; reactions are grouped by the subsystem or pathway that their identifiers have in BiGG, VMH, KEGG or MetaCyc, so a group may be only a fragment of its pathway.

1. 4-hydroxybenzoate--coenzyme A ligase, EC 6.2.1.27
   4-Hydroxybenzoate + ATP + CoA → AMP + Diphosphate + 4 hydroxybenoyl CoA  (cytosol)

2. Succinyl:4-hydroxybenzoate CoA transferase
   4-Hydroxybenzoate + Succinyl-CoA ⇌ Succinate + 4 hydroxybenoyl CoA  (cytosol)
   Genes: EAA24344_1

3. 4-hydroxybenzoylCoA reducatse
   6 H+ + 4 hydroxybenoyl CoA + Ferredoxin (reduced form 4:2) → H2O + Benzoyl-CoA + Ferredoxin (oxidized form 4:2)  (cytosol)

4. Benzoylsuccinyl-CoA thiolase
   CoA + 4 H+ + O-Succinylbenzoyl-CoA ⇌ Succinyl-CoA + Benzoyl-CoA  (cytosol)

5. Succinyl:benzoate CoA transferase
   4 H+ + Succinyl-CoA + Benzoate ⇌ Succinate + Benzoyl-CoA  (cytosol)
   Genes: EAA24344_1

6. Benzylsuccinate CoA-transferase, EC 2.8.3.15
   Succinyl-CoA + Benzylsuccinate ⇌ Succinate + Benzylsuccinyl-CoA  (cytosol)

7. Benzylsuccinyl-CoA dehydrogenase
   FADH2 + E-Phenylitaconyl-CoA → FAD + Benzylsuccinyl-CoA  (cytosol)

8. Benzylsuccinate synthase, EC 4.1.99.11
   Fumarate + Toluene ⇌ Benzylsuccinate  (cytosol)

9. Phenylitaconyl-CoA hydratase, EC 4.2.1.-
   H2O + E-Phenylitaconyl-CoA ⇌ (Hydroxymethylphenyl)succinyl-CoA  (cytosol)

10. 2-[hydroxy(phenyl)methyl]-succinyl-CoA dehydrogenase
   NAD+ + (Hydroxymethylphenyl)succinyl-CoA ⇌ H+ + NADH + O-Succinylbenzoyl-CoA  (cytosol)